Biosynthesis of various plant secondary metabolites - Brucella suis bv. 2 PT09172
KEGG pathway bsuv00999
Organism: Brucella suis bv. 2 PT09172 (Prokaryotes > Bacteria > Alphaproteobacteria > Brucella)
Genes are placed on KEGG's reference pathway by orthology. The organism may not use every step.
Class: Metabolism > Biosynthesis of other secondary metabolites

## Reactions
L-Methionine => S-Adenosyl-L-methionine. Orthophosphate + Diphosphate + S-Adenosyl-L-methionine <=> ATP + L-Methionine + H2O (R00177, EC 2.5.1.6). Catalysed by S-adenosylmethionine synthetase: BSPT2_I1959.
3-Dehydroshikimate => 3,5-Dehydroshikimate. 3-Dehydroshikimate + NADP+ <=> 3,5-Dehydroshikimate + NADPH + H+ (R12885, EC 1.1.1.25). Catalysed by shikimate dehydrogenase: aroE (BSPT2_I1867).
